Reactions with no subsystem in Lacticaseibacillus paracasei N1115 (part 2 of 2)
Subsystem of Lactobacillus paracasei N1115 (Tjmoutinho/Lactobacillus), a genome-scale metabolic model of Lacticaseibacillus paracasei N1115. It holds 295 reactions and 219 genes.

149. rxn06760 (rxn06760_c), EC 3.2.1.18
   Neu5Ac + GM1 ⇌ H2O + GD1a  (cytosol)
   Genes: 1446494_._3_._peg_._290 or 1446494_._3_._peg_._500

150. rxn03185 (rxn03185_c), EC 2.4.99.8
   CMP-N-acetylneuraminate + GD1a ⇌ CMP + H+ + GT1b  (cytosol)
   Genes: 1446494_._3_._peg_._1131

151. rxn06759 (rxn06759_c), EC 2.4.99.8
   CMP-N-acetylneuraminate + GM1 ⇌ CMP + H+ + GD1b  (cytosol)
   Genes: 1446494_._3_._peg_._1131

152. ATP:nucleoside-phosphate phosphotransferase (rxn05814_c), EC 2.7.4.4
   ATP + Nucleoside phosphate ⇌ ADP + NDP  (cytosol)
   Genes: 1446494_._3_._peg_._1138

153. myristoyl-lipoteichoic acid synthesis (n=24), unlinked, D-alanine substituted (rxn10317_c)
   24 ATP + 24 D-Alanine + Myristoyllipoteichoic acid (n=24), linked, unsubstituted → 24 PPi + 24 AMP + 50 H+ + Myristoyllipoteichoic acid (n=24), linked, D-alanine substituted  (cytosol)
   Genes: 1446494_._3_._peg_._2013

154. diacylglycerol kinase (n-C14:1) (rxn08296_c), EC 2.7.1.107
   ATP + 1,2-Diacyl-sn-glycerol ditetradec-7-enoyl ⇌ ADP + 1,2-ditetradec-7-enoyl-sn-glycerol 3-phosphate  (cytosol)
   Genes: 1446494_._3_._peg_._1256

155. CDP-diacylglycerol synthetase (n-C14:1) (rxn08308_c), EC 2.7.7.41
   CTP + 1,2-ditetradec-7-enoyl-sn-glycerol 3-phosphate ⇌ PPi + H+ + CDP-1,2-ditetradec-7-enoylglycerol  (cytosol)
   Genes: 1446494_._3_._peg_._1188

156. O3-acetyl-L-serine:thiosulfate 2-amino-2-carboxyethyltransferase (reducing, L-cysteine-forming) (rxn05733_c), EC 2.5.1.47, 2.5.1.49
   H2S2O3 + O-Acetyl-L-serine + trdrd → Acetate + H+ + Sulfite + L-Cysteine + trdox  (cytosol)
   Genes: 1446494_._3_._peg_._321

157. citrate oxaloacetate-lyase (forming acetate from the pro-S carboxymethyl group of citrate) (rxn00265_c), EC 4.1.3.6
   Citrate ⇌ Acetate + Oxaloacetate  (cytosol)
   Genes: 1446494_._3_._peg_._918 or 1446494_._3_._peg_._919 or 1446494_._3_._peg_._917

158. rxn02687 (rxn02687_c), EC 1.1.1.379, 1.2.1.-
   NAD + (R)-Mandelate ⇌ NADH + H+ + Benzoylformate  (cytosol)
   Genes: 1446494_._3_._peg_._2904

159. 4-methyl-pentanoyl-ACP:malonyl-[acyl-carrier-protein] C-acyltransferase (decarboxylating) (rxn05413_c), EC 2.3.1.0
   Malonyl-acyl-carrierprotein- + 4-methyl-pentanoyl-ACP → CO2 + ACP + 6-methyl-3-oxo-heptanoyl-ACP  (cytosol)
   Genes: 1446494_._3_._peg_._630 and 1446494_._3_._peg_._635

160. ATP:sedoheptulose 1-phosphotransferase (rxn02703_c), EC 2.7.1.3
   ATP + Volemulose ⇌ ADP + Sedoheptulose 1-phosphate  (cytosol)
   Genes: 1446494_._3_._peg_._780

161. reduced-riboflavin:NAD+ oxidoreductase (rxn08521_c), EC 1.5.1.30, 1.5.1.41
   NADH + 2 H+ + Riboflavin ⇌ NAD + Reduced riboflavin  (cytosol)
   Genes: 1446494_._3_._peg_._1128

162. 2-Acetolactate carboxy-lyase (rxn02113_c), EC 4.1.1.5
   H+ + ALCTT → CO2 + ACTN  (cytosol)
   Genes: 1446494_._3_._peg_._936

163. NAD kinase (dTTP) (rxn10060_c), EC 2.7.1.23
   NAD + TTP ⇌ NADP + H+ + dTDP  (cytosol)
   Genes: 1446494_._3_._peg_._1892

164. methionyl aminopeptidase (rxn12638_c)
   H2O + gly-pro-L → Glycine + L-Proline  (cytosol)
   Genes: 1446494_._3_._peg_._1694 or (1446494_._3_._peg_._1123 or 1446494_._3_._peg_._156)

165. FACOAL150(anteiso) (rxn05248_c), EC 6.2.1.3
   ATP + CoA + fa4 → PPi + AMP + fa4coa  (cytosol)
   Genes: 1446494_._3_._peg_._2383

166. lactate oxidation (rxn08792_c), EC 1.1.2.3
   L-Lactate + Ubiquinone-8 → Pyruvate + Ubiquinol-8  (cytosol)
   Genes: 1446494_._3_._peg_._1458 or 1446494_._3_._peg_._2477 or 1446494_._3_._peg_._2533 or 1446494_._3_._peg_._426

167. 2-Acetolactate pyruvate-lyase (carboxylating) (rxn02185_c), EC 2.2.1.6
   TPP + ALCTT ⇌ Pyruvate + 2-Hydroxyethyl-ThPP  (cytosol)
   Genes: 1446494_._3_._peg_._935

168. 6-methyl-heptanoyl-ACP:malonyl-[acyl-carrier-protein] C-acyltransferase (decarboxylating) (rxn05417_c), EC 2.3.1.0
   Malonyl-acyl-carrierprotein- + 6-methyl-heptanoyl-ACP → CO2 + ACP + 8-methyl-3-oxo-nonanoyl-ACP  (cytosol)
   Genes: 1446494_._3_._peg_._630 and 1446494_._3_._peg_._635

169. Citramalyl-CoA hydro-lyase (rxn01804_c), EC 4.2.1.56
   Citramalyl-CoA ⇌ H2O + Itaconyl-CoA  (cytosol)
   Genes: 1446494_._3_._peg_._2590

170. isopentadecanoyl-Diacylglycerol kinase (rxn10256_c), EC 2.7.1.107
   ATP + 1,2-Diisopentadecanoyl-sn-glycerol ⇌ ADP + 1,2-diisopentadecanoyl-sn-glycerol 3-phosphate  (cytosol)
   Genes: 1446494_._3_._peg_._1256

171. isopentadecanoyl-phosphatidate cytidylyltransferase (rxn10223_c), EC 2.7.7.41
   CTP + 1,2-diisopentadecanoyl-sn-glycerol 3-phosphate ⇌ PPi + H+ + CDP-1,2-diisopentadecanoylglycerol  (cytosol)
   Genes: 1446494_._3_._peg_._1188

172. Biuret amidohydrolase (rxn03848_c), EC 3.5.1.84
   H2O + H+ + Biuret ⇌ CO2 + NH3 + Urea  (cytosol)
   Genes: 1446494_._3_._peg_._1464

173. D-ribose aldose-ketose-isomerase (rxn00798_c), EC 5.3.1.20
   D-Ribose ⇌ D-Ribulose  (cytosol)
   Genes: 1446494_._3_._peg_._2870

174. diacylglycerol kinase (n-C18:1) (rxn08300_c), EC 2.7.1.107
   ATP + 1,2-Diacyl-sn-glycerol dioctadec-11-enoyl ⇌ ADP + 1,2-dioctadec-11-enoyl-sn-glycerol 3-phosphate  (cytosol)
   Genes: 1446494_._3_._peg_._1256

175. CDP-diacylglycerol synthetase (n-C18:1) (rxn08312_c), EC 2.7.7.41
   CTP + 1,2-dioctadec-11-enoyl-sn-glycerol 3-phosphate ⇌ PPi + H+ + CDP-1,2-dioctadec-11-enoylglycerol  (cytosol)
   Genes: 1446494_._3_._peg_._1188

176. diacylglycerol kinase (n-C16:0) (rxn08297_c), EC 2.7.1.107
   ATP + 1,2-Diacyl-sn-glycerol dihexadecanoyl ⇌ ADP + 1,2-dihexadecanoyl-sn-glycerol 3-phosphate  (cytosol)
   Genes: 1446494_._3_._peg_._1256

177. CDP-diacylglycerol synthetase (n-C16:0) (rxn08309_c), EC 2.7.7.41
   CTP + 1,2-dihexadecanoyl-sn-glycerol 3-phosphate ⇌ PPi + H+ + CDP-1,2-dihexadecanoylglycerol  (cytosol)
   Genes: 1446494_._3_._peg_._1188

178. isopentadecanoyl-lipoteichoic acid synthesis (n=24), unlinked, D-alanine substituted (rxn10322_c)
   24 ATP + 24 D-Alanine + Isopentadecanoyllipoteichoic acid (n=24), linked, unsubstituted → 24 PPi + 24 AMP + 48 H+ + Isopentadecanoyllipoteichoic acid (n=24), linked, D-alanine substituted  (cytosol)
   Genes: 1446494_._3_._peg_._2013

179. Undecaprenyl-diphospho-N-acetylmuramoyl-(N-acetylglucosamine)- (rxn03406_c), EC 6.3.1.2
   ATP + NH3 + Undecaprenyl-diphospho-N-acetylmuramoyl-(N-acetylglucosamine)-L-alanyl-D-glutamyl-L-lysyl-D-alanyl-D-alanine → ADP + Phosphate + H+ + Undecaprenyl-diphospho-N-acetylmuramoyl-(N-acetylglucosamine)-L-alanyl-D-glutaminyl-L-lysyl-D-alanyl-D-alanine  (cytosol)
   Genes: 1446494_._3_._peg_._1115

180. guanylate kinase (GMP:dATP) (rxn09562_c)
   H+ + dATP + GMP ⇌ GDP + dADP  (cytosol)
   Genes: 1446494_._3_._peg_._1138

181. rxn03282 (rxn03282_c), EC 1.1.1.1
   NAD + 5beta-Cholestane-3alpha,7alpha,26-triol ⇌ NADH + H+ + 3alpha,7alpha-Dihydroxy-5beta-cholestan-26-al  (cytosol)
   Genes: 1446494_._3_._peg_._2035 or 1446494_._3_._peg_._2109

182. Isomaltose 6-alpha-D-glucanohydrolase (rxn01259_c), EC 3.2.1.10
   H2O + Brachiose → 2 D-Glucose  (cytosol)
   Genes: 1446494_._3_._peg_._1810 or 1446494_._3_._peg_._1811 or 1446494_._3_._peg_._1813 or 1446494_._3_._peg_._2617

183. RNA transcription (rxn13784_c)
   → RNA transcription  (cytosol)
   Genes: 1446494_._3_._peg_._1160 and 1446494_._3_._peg_._1193 and 1446494_._3_._peg_._1266 and 1446494_._3_._peg_._2413 and 1446494_._3_._peg_._2450 and 1446494_._3_._peg_._2451 and 1446494_._3_._peg_._2701 and 1446494_._3_._peg_._2702 and 1446494_._3_._peg_._2804

184. N-Methylhexanamide amidohydrolase (rxn02584_c), EC 3.5.1.39
   H2O + N-Methylhexanamide ⇌ Methanamine + Hexanoate  (cytosol)
   Genes: 1446494_._3_._peg_._1873

185. ATP:[protein]-L-tyrosine O-phosphotransferase (receptor-type) (rxn06181_c), EC 2.7.10.1, 2.7.10.2, 2.7.12.1
   ATP + Protein tyrosine ⇌ ADP + Protein tyrosine phosphate  (cytosol)
   Genes: 1446494_._3_._peg_._1354

186. alpha-D-Hexose 1-phosphate 1,6-phosphomutase (rxn02379_c), EC 5.4.2.2
   alpha-D-Hexose 1-phosphate ⇌ alpha-D-Hexose 6-phosphate  (cytosol)
   Genes: 1446494_._3_._peg_._1807

187. Acetyl-CoA:maltose O-acetyltransferase (rxn01133_c), EC 2.3.1.79
   Acetyl-CoA + Maltose → CoA + Acetyl-maltose  (cytosol)
   Genes: 1446494_._3_._peg_._2340

188. isotetradecanoyl-lipoteichoic acid synthesis (n=24), unlinked, D-alanine substituted (rxn10321_c)
   24 ATP + 24 D-Alanine + Isotetradecanoyllipoteichoic acid (n=24), linked, unsubstituted → 24 PPi + 24 AMP + 48 H+ + Isotetradecanoyllipoteichoic acid (n=24), linked, D-alanine substituted  (cytosol)
   Genes: 1446494_._3_._peg_._2013

189. aminopeptidase (rxn12643_c), EC 3.4.13.18
   H2O + Ala-Leu → L-Alanine + L-Leucine  (cytosol)
   Genes: 1446494_._3_._peg_._1694 or (1446494_._3_._peg_._1123 or 1446494_._3_._peg_._156)

190. Secondary_alcohol:NAD+ oxidoreductase (rxn05872_c), EC 1.1.1.1
   NAD + Secondary alcohol ⇌ NADH + H+ + Ketone  (cytosol)
   Genes: 1446494_._3_._peg_._2035 or 1446494_._3_._peg_._2109

191. myristoyl-lipoteichoic acid synthesis (n=24), linked, glucose substituted (rxn10299_c), EC 2.4.1.52
   24 UDP-glucose + Myristoyllipoteichoic acid (n=24), linked, unsubstituted ⇌ 24 UDP + Myristoyllipoteichoic acid (n=24), linked, glucose substituted  (cytosol)
   Genes: 1446494_._3_._peg_._1903 or 1446494_._3_._peg_._1904

192. FACOAL170(anteiso) (rxn05251_c), EC 6.2.1.3
   ATP + CoA + fa12 → PPi + AMP + fa12coa  (cytosol)
   Genes: 1446494_._3_._peg_._2383

193. Protein biosynthesis (rxn13782_c)
   → Protein biosynthesis  (cytosol)
   Genes: (1446494_._3_._peg_._1885 or 1446494_._3_._peg_._2361 or 1446494_._3_._peg_._2425) and 1446494_._3_._peg_._1039 and 1446494_._3_._peg_._1065 and 1446494_._3_._peg_._1070 and 1446494_._3_._peg_._1071 and 1446494_._3_._peg_._1094 and 1446494_._3_._peg_._1095 and 1446494_._3_._peg_._1120 and 1446494_._3_._peg_._1122 and 1446494_._3_._peg_._1142 and 1446494_._3_._peg_._1149 and 1446494_._3_._peg_._1166 and 1446494_._3_._peg_._1170 and 1446494_._3_._peg_._1182 and 1446494_._3_._peg_._1244 and 1446494_._3_._peg_._1245 and 1446494_._3_._peg_._1250 and 1446494_._3_._peg_._1263 and 1446494_._3_._peg_._1264 and 1446494_._3_._peg_._1284 and 1446494_._3_._peg_._1416 and 1446494_._3_._peg_._1441 and 1446494_._3_._peg_._1442 and 1446494_._3_._peg_._1488 and 1446494_._3_._peg_._1520 and 1446494_._3_._peg_._1526 and 1446494_._3_._peg_._1726 and 1446494_._3_._peg_._1727 and 1446494_._3_._peg_._1728 and 1446494_._3_._peg_._1956 and 1446494_._3_._peg_._2027 and 1446494_._3_._peg_._2218 and 1446494_._3_._peg_._2224 and 1446494_._3_._peg_._2254 and 1446494_._3_._peg_._2258 and 1446494_._3_._peg_._2399 and 1446494_._3_._peg_._2400 and 1446494_._3_._peg_._2412 and 1446494_._3_._peg_._2414 and 1446494_._3_._peg_._2415 and 1446494_._3_._peg_._2419 and 1446494_._3_._peg_._2420 and 1446494_._3_._peg_._2421 and 1446494_._3_._peg_._2422 and 1446494_._3_._peg_._2423 and 1446494_._3_._peg_._2424 and 1446494_._3_._peg_._2426 and 1446494_._3_._peg_._2427 and 1446494_._3_._peg_._2428 and 1446494_._3_._peg_._2429 and 1446494_._3_._peg_._2430 and 1446494_._3_._peg_._2431 and 1446494_._3_._peg_._2432 and 1446494_._3_._peg_._2433 and 1446494_._3_._peg_._2434 and 1446494_._3_._peg_._2435 and 1446494_._3_._peg_._2436 and 1446494_._3_._peg_._2437 and 1446494_._3_._peg_._2438 and 1446494_._3_._peg_._2439 and 1446494_._3_._peg_._2445 and 1446494_._3_._peg_._2446 and 1446494_._3_._peg_._2455 and 1446494_._3_._peg_._2470 and 1446494_._3_._peg_._2497 and 1446494_._3_._peg_._2529 and 1446494_._3_._peg_._2551 and 1446494_._3_._peg_._2805 and 1446494_._3_._peg_._2816 and 1446494_._3_._peg_._2818 and 1446494_._3_._peg_._2912 and 1446494_._3_._peg_._724 and 1446494_._3_._peg_._929 and 1446494_._3_._peg_._941

194. D-Mannitol-1-phosphate:NAD+ 5-oxidoreductase (rxn00546_c), EC 1.1.1.17
   NAD + D-mannitol-1-phosphate ⇌ NADH + H+ + D-fructose-6-phosphate  (cytosol)
   Genes: (1446494_._3_._peg_._226 or 1446494_._3_._peg_._2774) or (1446494_._3_._peg_._226 or 1446494_._3_._peg_._2774)

195. ITP:D-fructose-6-phosphate 1-phosphotransferase (rxn00557_c), EC 2.7.1.11
   ITP + D-fructose-6-phosphate ⇌ H+ + IDP + D-fructose-1,6-bisphosphate  (cytosol)
   Genes: 1446494_._3_._peg_._1573

196. UTP:D-fructose-6-phosphate 1-phosphotransferase (rxn00556_c), EC 2.7.1.11
   UTP + D-fructose-6-phosphate ⇌ UDP + H+ + D-fructose-1,6-bisphosphate  (cytosol)
   Genes: 1446494_._3_._peg_._1573

197. ADP:D-fructose-6-phosphate 1-phosphotransferase (rxn04043_c), EC 2.7.1.146
   ADP + D-fructose-6-phosphate ⇌ AMP + 2 H+ + D-fructose-1,6-bisphosphate  (cytosol)
   Genes: 1446494_._3_._peg_._184

198. CTP:D-fructose-6-phosphate 1-phosphotransferase (rxn00554_c), EC 2.7.1.11
   CTP + D-fructose-6-phosphate ⇌ H+ + CDP + D-fructose-1,6-bisphosphate  (cytosol)
   Genes: 1446494_._3_._peg_._1573

199. D-mannose-6-phosphate aldose-ketose-isomerase (rxn00559_c), EC 5.3.1.8
   D-mannose-6-phosphate ⇌ D-fructose-6-phosphate  (cytosol)
   Genes: 1446494_._3_._peg_._145

200. D-glucose-6-phosphate aldose-ketose-isomerase (rxn00558_c), EC 5.3.1.9
   D-glucose-6-phosphate ⇌ D-fructose-6-phosphate  (cytosol)
   Genes: 1446494_._3_._peg_._1651

201. 12-methyl-tridecanoyl-ACP:malonyl-[acyl-carrier-protein] C-acyltransferase (decarboxylating) (rxn05429_c), EC 2.3.1.0
   Malonyl-acyl-carrierprotein- + 12-methyl-tridecanoyl-ACP → CO2 + ACP + 14-methyl-3-oxo-pentadecanoyl-ACP  (cytosol)
   Genes: 1446494_._3_._peg_._630 and 1446494_._3_._peg_._635

202. isohexadecanoyl-Diacylglycerol kinase (rxn10258_c), EC 2.7.1.107
   ATP + 1,2-Diisohexadecanoyl-sn-glycerol ⇌ ADP + 1,2-diisohexadecanoyl-sn-glycerol 3-phosphate  (cytosol)
   Genes: 1446494_._3_._peg_._1256

203. isohexadecanoyl-phosphatidate cytidylyltransferase (rxn10225_c), EC 2.7.7.41
   CTP + 1,2-diisohexadecanoyl-sn-glycerol 3-phosphate ⇌ PPi + H+ + CDP-1,2-diisohexadecanoylglycerol  (cytosol)
   Genes: 1446494_._3_._peg_._1188

204. palmitoyl-lipoteichoic acid synthesis (n=24), unlinked, D-alanine substituted (rxn10316_c)
   24 ATP + 24 D-Alanine + Palmitoyllipoteichoic acid (n=24), linked, unsubstituted → 24 PPi + 24 AMP + 48 H+ + Palmitoyllipoteichoic acid (n=24), linked, D-alanine substituted  (cytosol)
   Genes: 1446494_._3_._peg_._2013

205. isohexadecanoyl-lipoteichoic acid synthesis (n=24), unlinked, D-alanine substituted (rxn10324_c)
   24 ATP + 24 D-Alanine + Isohexadecanoyllipoteichoic acid (n=24), linked, unsubstituted → 24 PPi + 24 AMP + 48 H+ + Isohexadecanoyllipoteichoic acid (n=24), linked, D-alanine substituted  (cytosol)
   Genes: 1446494_._3_._peg_._2013

206. fatty-acid--CoA ligase (hexadecenoate), peroxisomal (rxn09450_c)
   ATP + CoA + hexadecenoate → PPi + AMP + Hexadecenoyl-CoA  (cytosol)
   Genes: 1446494_._3_._peg_._2383

207. Maltodextrin glucosidase (dextrin) (rxn09989_c)
   5 H2O + Dextrin → 6 D-Glucose  (cytosol)
   Genes: 1446494_._3_._peg_._1810 or 1446494_._3_._peg_._1811 or 1446494_._3_._peg_._1813 or 1446494_._3_._peg_._2617

208. anteisopentadecanoyl-lipoteichoic acid synthesis (n=24), linked, glucose substituted (rxn10305_c), EC 2.4.1.52
   24 UDP-glucose + Anteisopentadecanoyllipoteichoic acid (n=24), linked, unsubstituted ⇌ 24 UDP + Anteisopentadecanoyllipoteichoic acid (n=24), linked, glucose substituted  (cytosol)
   Genes: 1446494_._3_._peg_._1903 or 1446494_._3_._peg_._1904

209. UDPglucosamine 4-epimerase (rxn02737_c), EC 5.1.3.16
   UDP-glucosamine ⇌ UDP-galactosamine  (cytosol)
   Genes: 1446494_._3_._peg_._465 or 1446494_._3_._peg_._738

210. Arbutin 6-phosphate glucohydrolase (rxn08025_c), EC 3.2.1.86
   H2O + Arbutin-6P ⇌ D-glucose-6-phosphate + Quinol  (cytosol)
   Genes: 1446494_._3_._peg_._1676 or 1446494_._3_._peg_._2078 or 1446494_._3_._peg_._2599 or 1446494_._3_._peg_._290 or 1446494_._3_._peg_._990

211. 6-phospho-beta-glucosidase (rxn09992_c)
   H2O + Salicin-6P → D-glucose-6-phosphate + Saligenin  (cytosol)
   Genes: 1446494_._3_._peg_._1676 or 1446494_._3_._peg_._2078 or 1446494_._3_._peg_._2599 or 1446494_._3_._peg_._290 or 1446494_._3_._peg_._990

212. ATP:erythritol 4-phosphotransferase (rxn01754_c), EC 2.7.1.27
   ATP + Phycite ⇌ ADP + D-Erythritol 4-phosphate  (cytosol)
   Genes: 1446494_._3_._peg_._2583 or 1446494_._3_._peg_._458

213. 3-Oxooctodecanoyl-ACP:malonyl-[acyl-carrier-protein] C-acyltransferase (decarboxylating) (rxn05460_c), EC 2.3.1.0
   hexadecanoyl-acp + Malonyl-acyl-carrierprotein- → CO2 + ACP + 3-Oxooctodecanoyl-ACP  (cytosol)
   Genes: 1446494_._3_._peg_._630 and 1446494_._3_._peg_._635

214. rxn04132 (rxn04132_c)
   H2O + 5-Hydroxyisourate → CO2 + H+ + (R)-Allantoin  (cytosol)

215. L-Lactate dehydrogenase (menaquinone) (rxn08793_c), EC 1.1.2.3
   L-Lactate + Menaquinone 8 → Pyruvate + Menaquinol 8  (cytosol)
   Genes: 1446494_._3_._peg_._1458 or 1446494_._3_._peg_._2477 or 1446494_._3_._peg_._2533 or 1446494_._3_._peg_._426

216. ATP:viomycin O-phosphotransferase (rxn02576_c), EC 2.7.1.103
   ATP + Viomycin ⇌ ADP + H+ + O-Phosphoviomycin  (cytosol)
   Genes: 1446494_._3_._peg_._1256

217. anteisopentadecanoyl-Diacylglycerol kinase (rxn10257_c), EC 2.7.1.107
   ATP + 1,2-Dianteisopentadecanoyl-sn-glycerol ⇌ ADP + 1,2-dianteisopentadecanoyl-sn-glycerol 3-phosphate  (cytosol)
   Genes: 1446494_._3_._peg_._1256

218. anteisopentadecanoyl-phosphatidate cytidylyltransferase (rxn10224_c), EC 2.7.7.41
   CTP + 1,2-dianteisopentadecanoyl-sn-glycerol 3-phosphate ⇌ PPi + H+ + CDP-1,2-dianteisopentadecanoylglycerol  (cytosol)
   Genes: 1446494_._3_._peg_._1188

219. anteisopentadecanoyl-lipoteichoic acid synthesis (n=24), unlinked, D-alanine substituted (rxn10323_c)
   24 ATP + 24 D-Alanine + Anteisopentadecanoyllipoteichoic acid (n=24), linked, unsubstituted → 24 PPi + 24 AMP + 47 H+ + Anteisopentadecanoyllipoteichoic acid (n=24), linked, D-alanine substituted  (cytosol)
   Genes: 1446494_._3_._peg_._2013

220. Se-Adenosylselenohomocysteine hydrolase (rxn03378_c), EC 3.3.1.1
   H2O + Se-Adenosylselenohomocysteine ⇌ Adenosine + Selenohomocysteine  (cytosol)
   Genes: 1446494_._3_._peg_._2644

221. L-Serine hydro-lyase (adding homocysteine) (rxn03380_c), EC 4.2.1.22
   L-Serine + Selenohomocysteine ⇌ H2O + Selenocystathionine  (cytosol)
   Genes: 1446494_._3_._peg_._373

222. ATP:protein-L-histidine N(pi)-phosphotransferase (rxn06197_c), EC 2.7.13.1
   ATP + Protein histidine ⇌ ADP + H+ + Protein N-pros-phosphohistidine  (cytosol)
   Genes: 1446494_._3_._peg_._14 or 1446494_._3_._peg_._572

223. FACOAL140(ISO) (rxn05247_c), EC 6.2.1.3
   ATP + CoA + fa1 → PPi + AMP + fa1coa  (cytosol)
   Genes: 1446494_._3_._peg_._2383

224. isotetradecanoyl-lipoteichoic acid synthesis (n=24), linked, glucose substituted (rxn10303_c), EC 2.4.1.52
   24 UDP-glucose + Isotetradecanoyllipoteichoic acid (n=24), linked, unsubstituted ⇌ 24 UDP + Isotetradecanoyllipoteichoic acid (n=24), linked, glucose substituted  (cytosol)
   Genes: 1446494_._3_._peg_._1903 or 1446494_._3_._peg_._1904

225. rxn06750 (rxn06750_c), EC 2.4.99.8
   CMP-N-acetylneuraminate + GM2 ⇌ CMP + H+ + GD2  (cytosol)
   Genes: 1446494_._3_._peg_._1131

226. PPTT (rxn03892_c), EC 2.5.1.-, 2.5.1.33
   Isopentenyldiphosphate + pendp → PPi + H+ + all-trans-Hexaprenyl diphosphate  (cytosol)
   Genes: (1446494_._3_._peg_._2247 or 1446494_._3_._peg_._573) or 1446494_._3_._peg_._2246

227. trans-hexaprenyltranstransferase (rxn03891_c), EC 2.5.1.-, 2.5.1.30
   Isopentenyldiphosphate + all-trans-Hexaprenyl diphosphate → PPi + H+ + all-trans-Heptaprenyl diphosphate  (cytosol)
   Genes: (1446494_._3_._peg_._2247 or 1446494_._3_._peg_._573) and 1446494_._3_._peg_._2246

228. rxn12008 (rxn12008_c), EC 2.5.1.-
   Isopentenyldiphosphate + all-trans-Heptaprenyl diphosphate → PPi + H+ + Farnesylfarnesylgeraniol  (cytosol)

229. [Protein]-L-serine epimerase (rxn06870_c), EC 5.1.1.16
   Protein serine ⇌ [Protein]-D-serine  (cytosol)
   Genes: 1446494_._3_._peg_._2008

230. FACOAL170(ISO) (rxn05252_c), EC 6.2.1.3
   ATP + CoA + fa11 → PPi + AMP + fa11coa  (cytosol)
   Genes: 1446494_._3_._peg_._2383

231. CMP-N-acetylneuraminate:alpha-N-acetylneuraminyl-2,3-beta-D-galactoside alpha-2,8-N-acetylneuraminyltransferase (rxn06728_c), EC 2.4.99.8
   CMP-N-acetylneuraminate + alpha-N-Acetylneuraminyl-2,3-beta-D-galactosyl-R ⇌ CMP + H+ + alpha-N-Acetylneuraminyl-2,8-alpha-N-acetylneuraminyl-2,3-beta-D- galactosyl-R  (cytosol)
   Genes: 1446494_._3_._peg_._1131

232. S-Methyl-3-phospho-1-thio-D-glycerate phosphohydrolase (rxn03002_c), EC 3.1.3.14
   H2O + S-Methyl-3-phospho-1-thio-D-glycerate ⇌ Phosphate + H+ + S-Methyl-1-thio-D-glycerate  (cytosol)
   Genes: 1446494_._3_._peg_._2053

233. isohexadecanoyl-lipoteichoic acid synthesis (n=24), linked, glucose substituted (rxn10306_c), EC 2.4.1.52
   24 UDP-glucose + Isohexadecanoyllipoteichoic acid (n=24), linked, unsubstituted ⇌ 24 UDP + Isohexadecanoyllipoteichoic acid (n=24), linked, glucose substituted  (cytosol)
   Genes: 1446494_._3_._peg_._1903 or 1446494_._3_._peg_._1904

234. Lysolecithin 2,3-acylmutase (rxn02391_c), EC 5.4.1.1
   3-Lysolecithin ⇌ 2-Lysolecithin  (cytosol)
   Genes: 1446494_._3_._peg_._1770 or 1446494_._3_._peg_._1845

235. FACOAL150(ISO) (rxn05249_c), EC 6.2.1.3
   ATP + CoA + fa3 → PPi + AMP + fa3coa  (cytosol)
   Genes: 1446494_._3_._peg_._2383

236. Dihydrolipoamide:NAD+ oxidoreductase (rxn01241_c), EC 1.8.1.4
   NAD + Dihydrolipoamide ⇌ NADH + H+ + Lipoamide  (cytosol)
   Genes: 1446494_._3_._peg_._1327 or 1446494_._3_._peg_._1459

237. 2-oxoglutarate:[dihydrolipoyllysine-residue succinyltransferase]-lipoyllysine 2-oxidoreductase (decarboxylating, acceptor-succinylating) (rxn01243_c), EC 1.2.4.2
   2-Oxoglutarate + H+ + Lipoamide ⇌ CO2 + S-Succinyldihydrolipoamide  (cytosol)
   Genes: 1446494_._3_._peg_._278

238. diacylglycerol kinase (n-C12:0) (rxn08294_c), EC 2.7.1.107
   ATP + 1,2-Diacyl-sn-glycerol didodecanoyl ⇌ ADP + 1,2-didodecanoyl-sn-glycerol 3-phosphate  (cytosol)
   Genes: 1446494_._3_._peg_._1256

239. CDP-diacylglycerol synthetase (n-C12:0) (rxn08306_c), EC 2.7.7.41
   CTP + 1,2-didodecanoyl-sn-glycerol 3-phosphate ⇌ PPi + H+ + CDP-1,2-didodecanoylglycerol  (cytosol)
   Genes: 1446494_._3_._peg_._1188

240. 6-phospho-beta-D-glucosyl-(1->4)-D-glucose 6-phosphoglucohydrolase (rxn00608_c), EC 3.2.1.86
   H2O + cellobiose 6-phoshate → D-Glucose + D-glucose-6-phosphate  (cytosol)
   Genes: (1446494_._3_._peg_._1676 or 1446494_._3_._peg_._2078 or 1446494_._3_._peg_._2599 or 1446494_._3_._peg_._290 or 1446494_._3_._peg_._990) or (1446494_._3_._peg_._1676 or 1446494_._3_._peg_._2078 or 1446494_._3_._peg_._2599 or 1446494_._3_._peg_._290 or 1446494_._3_._peg_._990)

241. Undecaprenyl-diphospho-N-acetylmuramoyl-(N-acetylglucosamine)- (rxn03409_c), EC 6.3.1.2
   ATP + NH3 + Undecaprenyl-diphospho-N-acetylmuramoyl--N-acetylglucosamine-L-ala-D-glu-meso-2-6-diaminopimeloyl-D-ala-D-ala → ADP + Phosphate + H+ + Undecaprenyl-diphospho-N-acetylmuramoyl-(N-acetylglucosamine)-L-alanyl-D-glutaminyl-meso-2,6-diaminopimeloyl-D-alanyl-D-alanine  (cytosol)
   Genes: 1446494_._3_._peg_._1115

242. adenylate kinase (Inorganic triphosphate) (rxn10052_c)
   AMP + Triphosphate ⇌ ADP + PPi  (cytosol)
   Genes: 1446494_._3_._peg_._2417

243. rxn04133 (rxn04133_c)
   H2O + 5-Hydroxyisourate → CO2 + H+ + Allantoin  (cytosol)

244. 8-methyl-nonanoyl-ACP:malonyl-[acyl-carrier-protein] C-acyltransferase (decarboxylating) (rxn05421_c), EC 2.3.1.0
   Malonyl-acyl-carrierprotein- + 8-methyl-nonanoyl-ACP → CO2 + ACP + 10-methyl-3-oxo-undecanoyl-ACP  (cytosol)
   Genes: 1446494_._3_._peg_._630 and 1446494_._3_._peg_._635

245. hydrogen peroxide reductase (thioredoxin) (rxn09296_c), EC 1.11.1.-
   H2O2 + trdrd → 2 H2O + trdox  (cytosol)
   Genes: Thioredoxin or Thioredoxin

246. isotetradecanoyl-Diacylglycerol kinase (rxn10255_c), EC 2.7.1.107
   ATP + 1,2-Diisotetradecanoyl-sn-glycerol ⇌ ADP + 1,2-diisotetradecanoyl-sn-glycerol 3-phosphate  (cytosol)
   Genes: 1446494_._3_._peg_._1256

247. isotetradecanoyl-phosphatidate cytidylyltransferase (rxn10222_c), EC 2.7.7.41
   CTP + 1,2-diisotetradecanoyl-sn-glycerol 3-phosphate ⇌ PPi + H+ + CDP-1,2-diisotetradecanoylglycerol  (cytosol)
   Genes: 1446494_._3_._peg_._1188

248. S-Alkyl-L-cysteine S-oxide alkyl-sulfenate-lyase (rxn06517_c), EC 4.4.1.4
   S-Alkyl-L-cysteine S-oxide ⇌ Dehydroalanine + Alkyl sulfenate  (cytosol)
   Genes: 1446494_._3_._peg_._1901

249. fatty-acid--CoA ligase (octadecenoate) (rxn09448_c)
   ATP + CoA + octadecenoate → PPi + AMP + Octadecenoyl-CoA  (cytosol)
   Genes: 1446494_._3_._peg_._2383

250. diacylglycerol kinase (n-C14:0) (rxn08295_c), EC 2.7.1.107
   ATP + 1,2-Diacyl-sn-glycerol ditetradecanoyl ⇌ ADP + 1,2-ditetradecanoyl-sn-glycerol 3-phosphate  (cytosol)
   Genes: 1446494_._3_._peg_._1256

251. CDP-diacylglycerol synthetase (n-C14:0) (rxn08307_c), EC 2.7.7.41
   CTP + 1,2-ditetradecanoyl-sn-glycerol 3-phosphate ⇌ PPi + H+ + CDP-1,2-ditetradecanoylglycerol  (cytosol)
   Genes: 1446494_._3_._peg_._1188

252. 2-dehydropantoate formaldehyde-lyase (3-methyl-2-oxobutanoate-forming) (rxn00905_c), EC 2.1.2.11, 4.1.2.12
   2-Dehydropantoate ⇌ Formaldehyde + 3-Methyl-2-oxobutanoate  (cytosol)
   Genes: 1446494_._3_._peg_._1020

253. formaldehyde:NAD+ oxidoreductase (mycothiol-formylating) (rxn03618_c), EC 1.2.1.-, 1.2.1.66
   NAD + Formaldehyde + Mycothiol ⇌ NADH + H+ + S-Formylmycothiol  (cytosol)
   Genes: 1446494_._3_._peg_._2904

254. 10-methyl-undecanoyl-ACP:malonyl-[acyl-carrier-protein] C-acyltransferase (decarboxylating) (rxn05425_c), EC 2.3.1.0
   Malonyl-acyl-carrierprotein- + 10-methyl-undecanoyl-ACP → CO2 + ACP + 12-methyl-3-oxo-tridecanoyl-ACP  (cytosol)
   Genes: 1446494_._3_._peg_._630 and 1446494_._3_._peg_._635

255. diacylglycerol kinase (n-C16:1) (rxn08298_c), EC 2.7.1.107
   ATP + 1,2-Diacyl-sn-glycerol dihexadec-9-enoyl ⇌ ADP + 1,2-dihexadec-9-enoyl-sn-glycerol 3-phosphate  (cytosol)
   Genes: 1446494_._3_._peg_._1256

256. CDP-diacylglycerol synthetase (n-C16:1) (rxn08310_c), EC 2.7.7.41
   CTP + 1,2-dihexadec-9-enoyl-sn-glycerol 3-phosphate ⇌ PPi + H+ + CDP-1,2-dihexadec-9-enoylglycerol  (cytosol)
   Genes: 1446494_._3_._peg_._1188

257. stearoyl-UDP-glucosyltransferase (monoglucosyl) (rxn10282_c)
   UDP-glucose + 1,2-Diacyl-sn-glycerol dioctadecanoyl → UDP + Monoglucosyl-1,2 distearoylglycerol  (cytosol)

258. stearoyl-UDP-glucosyltransferase (diglucosyl) (rxn10273_c)
   UDP-glucose + Monoglucosyl-1,2 distearoylglycerol → UDP + Diglucosyl-1,2 distearoylglycerol  (cytosol)

259. stearoyl-lipoteichoic acid synthesis (n=24), linked, unsubstituted (rxn10291_c), EC 2.7.8.12
   24 CDPglycerol + Diglucosyl-1,2 distearoylglycerol → 24 CMP + 24 H+ + Stearoyllipoteichoic acid (n=24), linked, unsubstituted  (cytosol)

260. stearoyl-lipoteichoic acid synthesis (n=24), linked, glucose substituted (rxn10300_c), EC 2.4.1.52
   24 UDP-glucose + Stearoyllipoteichoic acid (n=24), linked, unsubstituted ⇌ 24 UDP + Stearoyllipoteichoic acid (n=24), linked, glucose substituted  (cytosol)
   Genes: 1446494_._3_._peg_._1903 or 1446494_._3_._peg_._1904

261. stearoyl-lipoteichoic acid synthesis (n=24), unlinked, D-alanine substituted (rxn10318_c)
   24 ATP + 24 D-Alanine + Stearoyllipoteichoic acid (n=24), linked, unsubstituted → 24 PPi + 24 AMP + 48 H+ + Stearoyllipoteichoic acid (n=24), linked, D-alanine substituted  (cytosol)
   Genes: 1446494_._3_._peg_._2013

262. stearoyl-lipoteichoic acid synthesis (n=24), linked, N-acetylglucosamine substituted (rxn10309_c), EC 2.7.8.-
   24 UDP-N-acetylglucosamine + Stearoyllipoteichoic acid (n=24), linked, unsubstituted → 24 UDP + Stearoyllipoteichoic acid (n=24), linked, N-acetyl-D-glucosamine  (cytosol)

263. CDP-glycerol:poly(glycerophosphate) glycerophosphotransferase (rxn10192_c), EC 2.7.8.12
   45 CDPglycerol + N-Acetyl-beta-D-mannosaminyl-1,4-N-acetyl-D- glucosaminyldiphosphoundecaprenol → 45 CMP + 45 H+ + Prenol-45n teichoic acid  (cytosol)

264. Poly(glycerol-phosphate) alpha-glucosyltransferase (rxn10193_c), EC 2.4.1.52
   45 UDP-glucose + Prenol-45n teichoic acid ⇌ 45 UDP + Prenol-45n teichoic acid-glucose substituted  (cytosol)
   Genes: 1446494_._3_._peg_._1903 or 1446494_._3_._peg_._1904

265. D-alanine-poly(phosphoribitol) ligase (rxn10191_c), EC 6.1.1.13
   45 ATP + 45 D-Alanine + Prenol-45n teichoic acid → 45 PPi + 45 AMP + 90 H+ + Prenol-45n teichoic acid-alanine substituted  (cytosol)
   Genes: 1446494_._3_._peg_._2013 and 1446494_._3_._peg_._2015 and 1446494_._3_._peg_._2016

266. Lysophospholipase L1 (2-acylglycerophosphoglycerol, n-C18:0) (periplasm) (rxn08815_c), EC 3.1.1.5
   H+ + ocdca + Glycerophosphoglycerol → H2O + 1-Acyl-sn-glycero-3-phosphoglycerol octadecanoyl  (cytosol)

267. Phospholipase A2 (phosphatidylglycerol, n-C18:0) (periplasm) (rxn09163_c), EC 3.1.1.4
   H+ + ocdca + 1-Acyl-sn-glycero-3-phosphoglycerol octadecanoyl → H2O + Phosphatidylglycerol dioctadecanoyl  (cytosol)

268. stearoyl-cardiolipin synthase (rxn10336_c)
   2 Phosphatidylglycerol dioctadecanoyl → Glycerol + Stearoylcardiolipin (B. subtilis)  (cytosol)

269. Adenosine 3',5'-bisphosphate 3'-phosphohydrolase (rxn00137_c), EC 3.1.3.7
   H2O + Adenosine 3-5-bisphosphate → Phosphate + AMP  (cytosol)

270. 2-octaprenyl-6-methoxyphenol hydroxylase (rxn12224_c)
   O2 + 2-Octaprenyl-6-methoxyphenol → H2O + 2-Octaprenyl-6-methoxy-1,4-benzoquinone  (cytosol)

271. TECA4S (rxn10197_c)
   H2O + 30 UDP-glucose + 30 UDP-N-acetyl-D-galactosamine → 30 UDP + 30 H+ + 30 UMP + tcam  (cytosol)

272. isoheptadecanoyl-UDP-glucosyltransferase (monoglucosyl) (rxn10283_c)
   UDP-glucose + 1,2-Diisoheptadecanoyl-sn-glycerol → UDP + Monoglucosyl-1,2 diisoheptadecanoylglycerol  (cytosol)

273. isoheptadecanoyl-UDP-glucosyltransferase (diglucosyl) (rxn10274_c)
   UDP-glucose + Monoglucosyl-1,2 diisoheptadecanoylglycerol → UDP + Diglucosyl-1,2 diisoheptadecanoylglycerol  (cytosol)

274. isoheptadecanoyl-lipoteichoic acid synthesis (n=24), linked, unsubstituted (rxn10292_c), EC 2.7.8.12
   24 CDPglycerol + Diglucosyl-1,2 diisoheptadecanoylglycerol → 24 CMP + 24 H+ + Isoheptadecanoyllipoteichoic acid (n=24), linked, unsubstituted  (cytosol)

275. isoheptadecanoyl-lipoteichoic acid synthesis (n=24), linked, glucose substituted (rxn10301_c), EC 2.4.1.52
   24 UDP-glucose + Isoheptadecanoyllipoteichoic acid (n=24), linked, unsubstituted ⇌ 24 UDP + Isoheptadecanoyllipoteichoic acid (n=24), linked, glucose substituted  (cytosol)
   Genes: 1446494_._3_._peg_._1903 or 1446494_._3_._peg_._1904

276. isoheptadecanoyl-lipoteichoic acid synthesis (n=24), unlinked, D-alanine substituted (rxn10319_c)
   24 ATP + 24 D-Alanine + Isoheptadecanoyllipoteichoic acid (n=24), linked, unsubstituted → 24 PPi + 24 AMP + 48 H+ + Isoheptadecanoyllipoteichoic acid (n=24), linked, D-alanine substituted  (cytosol)
   Genes: 1446494_._3_._peg_._2013

277. isoheptadecanoyl-lipoteichoic acid synthesis (n=24), linked, N-acetylglucosamine substituted (rxn10310_c), EC 2.7.8.-
   24 UDP-N-acetylglucosamine + Isoheptadecanoyllipoteichoic acid (n=24), linked, unsubstituted → 24 UDP + Isoheptadecanoyllipoteichoic acid (n=24), linked, N-acetyl-D-glucosamine  (cytosol)

278. Lysophospholipase L2 (2-acylglycerophosphoethanolamine, n-C18:0) (rxn08843_c), EC 3.1.1.5
   H+ + Glycerophosphoethanolamine + ocdca → H2O + 2-Acyl-sn-glycero-3-phosphoethanolamine (n-C18:0)  (cytosol)

279. Phospholipase A1 (phosphatidylethanolamine, n-C18:0) (periplasm) (rxn09135_c), EC 3.1.1.32
   H+ + ocdca + 2-Acyl-sn-glycero-3-phosphoethanolamine (n-C18:0) → H2O + phosphatidylethanolamine dioctadecanoyl  (cytosol)

280. 2-octaprenylphenol hydroxylase (rxn12225_c)
   O2 + 2 2-Octaprenylphenol → 2 2-Octaprenyl-6-hydroxyphenol  (cytosol)

281. anteisoheptadecanoyl-UDP-glucosyltransferase (monoglucosyl) (rxn10284_c)
   UDP-glucose + 1,2-Dianteisoheptadecanoyl-sn-glycerol → UDP + Monoglucosyl-1,2 dianteisoheptadecanoylglycerol  (cytosol)

282. anteisoheptadecanoyl-UDP-glucosyltransferase (diglucosyl) (rxn10275_c)
   UDP-glucose + Monoglucosyl-1,2 dianteisoheptadecanoylglycerol → UDP + Diglucosyl-1,2 dianteisoheptadecanoylglycerol  (cytosol)

283. anteisoheptadecanoyl-lipoteichoic acid synthesis (n=24), linked, unsubstituted (rxn10293_c), EC 2.7.8.12
   24 CDPglycerol + Diglucosyl-1,2 dianteisoheptadecanoylglycerol → 24 CMP + 24 H+ + Anteisoheptadecanoyllipoteichoic acid (n=24), linked, unsubstituted  (cytosol)

284. anteisoheptadecanoyl-lipoteichoic acid synthesis (n=24), linked, glucose substituted (rxn10302_c), EC 2.4.1.52
   24 UDP-glucose + Anteisoheptadecanoyllipoteichoic acid (n=24), linked, unsubstituted ⇌ 24 UDP + Anteisoheptadecanoyllipoteichoic acid (n=24), linked, glucose substituted  (cytosol)
   Genes: 1446494_._3_._peg_._1903 or 1446494_._3_._peg_._1904

285. anteisoheptadecanoyl-lipoteichoic acid synthesis (n=24), unlinked, D-alanine substituted (rxn10320_c)
   24 ATP + 24 D-Alanine + Anteisoheptadecanoyllipoteichoic acid (n=24), linked, unsubstituted → 24 PPi + 24 AMP + 48 H+ + Anteisoheptadecanoyllipoteichoic acid (n=24), linked, D-alanine substituted  (cytosol)
   Genes: 1446494_._3_._peg_._2013

286. anteisoheptadecanoyl-lipoteichoic acid synthesis (n=24), linked, N-acetylglucosamine substituted (rxn10311_c), EC 2.7.8.-
   24 UDP-N-acetylglucosamine + Anteisoheptadecanoyllipoteichoic acid (n=24), linked, unsubstituted → 24 UDP + Anteisoheptadecanoyllipoteichoic acid (n=24), linked, N-acetyl-D-glucosamine  (cytosol)

287. L-Serine hydro-lyase (adding homocysteine) (rxn00953_c), EC 4.2.1.22
   L-Serine + Homocysteine ⇌ H2O + Cystathionine  (cytosol)
   Genes: 1446494_._3_._peg_._373 or 1446494_._3_._peg_._373

288. Cystathionine L-homocysteine-lyase (deaminating) (rxn00950_c), EC 4.4.1.8
   H2O + Cystathionine → NH3 + Pyruvate + Homocysteine  (cytosol)
   Genes: 1446494_._3_._peg_._1901

289. Methyltransferase (rxn11944_c), EC 2.1.1.-
   S-Adenosyl-L-methionine + Tetrahydropteroyltri-L-glutamate → S-Adenosyl-homocysteine + H+ + 5-Methyltetrahydropteroyltri-L-glutamate  (cytosol)
   Genes: 1446494_._3_._peg_._415

290. S-adenosylmethione:2-demthylmenaquinone methyltransferase (menaquinone 7) (rxn13661_c)
   S-Adenosyl-homocysteine + H+ + Menaquinone 7 → S-Adenosyl-L-methionine + 2dmmq7  (cytosol)

291. 1,4-dihydroxy-2-naphthoate octaprenyltransferase (rxn05267_c)
   NADH + CO2 + PPi + H+ + 2dmmq7 → NAD + 1-4-Dihydroxy-2-naphthoate + all-trans-Heptaprenyl diphosphate  (cytosol)

292. biotin-carboxyl-carrier-protein:carbon-dioxide ligase (ADP-forming) (rxn06672_c), EC 6.3.4.14
   ATP + H2CO3 + Holo-[carboxylase] ⇌ ADP + Phosphate + H+ + Carboxybiotin-carboxyl-carrier protein  (cytosol)
   Genes: 1446494_._3_._peg_._636 and 1446494_._3_._peg_._638

293. Acetyl-CoA:carbon-dioxide ligase (ADP-forming) (rxn06673_c), EC 6.4.1.2
   Acetyl-CoA + Carboxybiotin-carboxyl-carrier protein → Malonyl-CoA + Holo-[carboxylase]  (cytosol)
   Genes: 1446494_._3_._peg_._639 and 1446494_._3_._peg_._640

294. glycogen synthase (ADPGlc) (rxn08615_c), EC 2.4.1.21
   ADPglucose + glycogen(n-1) ⇌ ADP + Glycogen  (cytosol)
   Genes: 1446494_._3_._peg_._717

295. 1,4-alpha-glucan-branching enzyme (rxn05740_c)
   Phosphate + Glycogen ⇌ Glucose-1-phosphate + glycogen(n-1)  (cytosol)
   Genes: 1446494_._3_._peg_._718